A KEGG organism pathway
Organism: Lysobacter soyae (Prokaryotes > Bacteria > other Gammaproteobacteria > Lysobacter)
The steps and any description are KEGG's general ones. This genome's genes are matched to them by orthology.
Only part of this genome's gene assignments is listed here. (part 1 of 4)

[Reaction sequence 1 (genes listed for only part of it)]
1. Acetyl-[acyl-carrier protein] + Malonyl-[acyl-carrier protein] <=> Acetoacetyl-[acp]. Acetyl-[acyl-carrier protein] + Malonyl-[acyl-carrier protein] <=> Acetoacetyl-[acp] + CO2 + Acyl-carrier protein (R04355, EC 2.3.1.179, 2.3.1.41). Catalysed by 3-oxoacyl-[acyl-carrier-protein] synthase I: fabB (H8L67_07680); 3-oxoacyl-[acyl-carrier-protein] synthase II: fabF (H8L67_06265).
2. Acetoacetyl-[acp] <=> (3R)-3-Hydroxybutanoyl-[acyl-carrier protein]. (3R)-3-Hydroxybutanoyl-[acyl-carrier protein] + NADP+ <=> Acetoacetyl-[acp] + NADPH + H+ (R04533, EC 1.1.1.100). Catalysed by 3-oxoacyl-[acyl-carrier protein] reductase: fabG (H8L67_01625), fabG (H8L67_06275).
3. (3R)-3-Hydroxybutanoyl-[acyl-carrier protein] <=> But-2-enoyl-[acyl-carrier protein]. (3R)-3-Hydroxybutanoyl-[acyl-carrier protein] <=> But-2-enoyl-[acyl-carrier protein] + H2O (R04428, EC 4.2.1.59). Catalysed by 3-hydroxyacyl-[acyl-carrier protein] dehydratase / trans-2-decenoyl-[acyl-carrier protein] isomerase: fabA (H8L67_07685); 3-hydroxyacyl-[acyl-carrier-protein] dehydratase: fabZ (H8L67_07815).
4. But-2-enoyl-[acyl-carrier protein] <=> Butyryl-[acp]. Reaction R04429 or R04430.
5. Butyryl-[acp] + Malonyl-[acyl-carrier protein] <=> 3-Oxohexanoyl-[acp]. Butyryl-[acp] + Malonyl-[acyl-carrier protein] <=> 3-Oxohexanoyl-[acp] + CO2 + Acyl-carrier protein (R04952, EC 2.3.1.179, 2.3.1.41). Catalysed by 3-oxoacyl-[acyl-carrier-protein] synthase I: fabB; 3-oxoacyl-[acyl-carrier-protein] synthase II: fabF.
6. 3-Oxohexanoyl-[acp] <=> (3R)-3-Hydroxyhexanoyl-[acyl-carrier protein]. (3R)-3-Hydroxyhexanoyl-[acyl-carrier protein] + NADP+ <=> 3-Oxohexanoyl-[acp] + NADPH + H+ (R04953, EC 1.1.1.100). Catalysed by 3-oxoacyl-[acyl-carrier protein] reductase: fabG.
7. (3R)-3-Hydroxyhexanoyl-[acyl-carrier protein] <=> trans-Hex-2-enoyl-[acp]. (3R)-3-Hydroxyhexanoyl-[acyl-carrier protein] <=> trans-Hex-2-enoyl-[acp] + H2O (R04954, EC 4.2.1.59). Catalysed by 3-hydroxyacyl-[acyl-carrier protein] dehydratase / trans-2-decenoyl-[acyl-carrier protein] isomerase: fabA; 3-hydroxyacyl-[acyl-carrier-protein] dehydratase: fabZ.
8. trans-Hex-2-enoyl-[acp] <=> Hexanoyl-[acp]. Reaction R04955 or R04956.
9. Hexanoyl-[acp] + Malonyl-[acyl-carrier protein] <=> 3-Oxooctanoyl-[acp]. Hexanoyl-[acp] + Malonyl-[acyl-carrier protein] <=> 3-Oxooctanoyl-[acp] + CO2 + Acyl-carrier protein (R04957, EC 2.3.1.179, 2.3.1.41). Catalysed by 3-oxoacyl-[acyl-carrier-protein] synthase I: fabB; 3-oxoacyl-[acyl-carrier-protein] synthase II: fabF.
10. 3-Oxooctanoyl-[acp] <=> (3R)-3-Hydroxyoctanoyl-[acyl-carrier protein]. (3R)-3-Hydroxyoctanoyl-[acyl-carrier protein] + NADP+ <=> 3-Oxooctanoyl-[acp] + NADPH + H+ (R04536, EC 1.1.1.100). Catalysed by 3-oxoacyl-[acyl-carrier protein] reductase: fabG.
11. (3R)-3-Hydroxyoctanoyl-[acyl-carrier protein] <=> trans-Oct-2-enoyl-[acp]. (3R)-3-Hydroxyoctanoyl-[acyl-carrier protein] <=> trans-Oct-2-enoyl-[acp] + H2O (R04537, EC 4.2.1.59). Catalysed by 3-hydroxyacyl-[acyl-carrier protein] dehydratase / trans-2-decenoyl-[acyl-carrier protein] isomerase: fabA; 3-hydroxyacyl-[acyl-carrier-protein] dehydratase: fabZ.
12. trans-Oct-2-enoyl-[acp] <=> Octanoyl-[acp]. Reaction R04958 or R04959.
13. Octanoyl-[acp] + Malonyl-[acyl-carrier protein] <=> 3-Oxodecanoyl-[acp]. Octanoyl-[acp] + Malonyl-[acyl-carrier protein] <=> 3-Oxodecanoyl-[acp] + CO2 + Acyl-carrier protein (R04960, EC 2.3.1.179, 2.3.1.41). Catalysed by 3-oxoacyl-[acyl-carrier-protein] synthase I: fabB; 3-oxoacyl-[acyl-carrier-protein] synthase II: fabF.
14. 3-Oxodecanoyl-[acp] <=> (3R)-3-Hydroxydecanoyl-[acyl-carrier protein]. (3R)-3-Hydroxydecanoyl-[acyl-carrier protein] + NADP+ <=> 3-Oxodecanoyl-[acp] + NADPH (R04534, EC 1.1.1.100). Catalysed by 3-oxoacyl-[acyl-carrier protein] reductase: fabG.
15. (3R)-3-Hydroxydecanoyl-[acyl-carrier protein] <=> trans-Dec-2-enoyl-[acp]. (3R)-3-Hydroxydecanoyl-[acyl-carrier protein] <=> trans-Dec-2-enoyl-[acp] + H2O (R04535, EC 4.2.1.59). Catalysed by 3-hydroxyacyl-[acyl-carrier protein] dehydratase / trans-2-decenoyl-[acyl-carrier protein] isomerase: fabA; 3-hydroxyacyl-[acyl-carrier-protein] dehydratase: fabZ.
16. trans-Dec-2-enoyl-[acp] <=> Decanoyl-[acp]. Reaction R04961 or R04962.
17. Decanoyl-[acp] + Malonyl-[acyl-carrier protein] <=> 3-Oxododecanoyl-[acp]. Decanoyl-[acp] + Malonyl-[acyl-carrier protein] <=> 3-Oxododecanoyl-[acp] + CO2 + Acyl-carrier protein (R04963, EC 2.3.1.179, 2.3.1.41). Catalysed by 3-oxoacyl-[acyl-carrier-protein] synthase I: fabB; 3-oxoacyl-[acyl-carrier-protein] synthase II: fabF.
18. 3-Oxododecanoyl-[acp] <=> (3R)-3-Hydroxydodecanoyl-[acyl-carrier protein]. (3R)-3-Hydroxydodecanoyl-[acyl-carrier protein] + NADP+ <=> 3-Oxododecanoyl-[acp] + NADPH + H+ (R04964, EC 1.1.1.100). Catalysed by 3-oxoacyl-[acyl-carrier protein] reductase: fabG.
19. (3R)-3-Hydroxydodecanoyl-[acyl-carrier protein] <=> trans-Dodec-2-enoyl-[acp]. (3R)-3-Hydroxydodecanoyl-[acyl-carrier protein] <=> trans-Dodec-2-enoyl-[acp] + H2O (R04965, EC 4.2.1.59). Catalysed by 3-hydroxyacyl-[acyl-carrier protein] dehydratase / trans-2-decenoyl-[acyl-carrier protein] isomerase: fabA; 3-hydroxyacyl-[acyl-carrier-protein] dehydratase: fabZ.
20. trans-Dodec-2-enoyl-[acp] <=> Dodecanoyl-[acyl-carrier protein]. Reaction R04724 or R04725.
21. Dodecanoyl-[acyl-carrier protein] + Malonyl-[acyl-carrier protein] <=> 3-Oxotetradecanoyl-[acp]. Dodecanoyl-[acyl-carrier protein] + Malonyl-[acyl-carrier protein] <=> 3-Oxotetradecanoyl-[acp] + CO2 + Acyl-carrier protein (R04726, EC 2.3.1.179, 2.3.1.41). Catalysed by 3-oxoacyl-[acyl-carrier-protein] synthase I: fabB; 3-oxoacyl-[acyl-carrier-protein] synthase II: fabF.
22. 3-Oxotetradecanoyl-[acp] <=> (3R)-3-Hydroxytetradecanoyl-[acyl-carrier protein]. (3R)-3-Hydroxytetradecanoyl-[acyl-carrier protein] + NADP+ <=> 3-Oxotetradecanoyl-[acp] + NADPH + H+ (R04566, EC 1.1.1.100). Catalysed by 3-oxoacyl-[acyl-carrier protein] reductase: fabG.
23. (3R)-3-Hydroxytetradecanoyl-[acyl-carrier protein] <=> trans-Tetradec-2-enoyl-[acp]. (3R)-3-Hydroxytetradecanoyl-[acyl-carrier protein] <=> trans-Tetradec-2-enoyl-[acp] + H2O (R04568, EC 4.2.1.59). Catalysed by 3-hydroxyacyl-[acyl-carrier protein] dehydratase / trans-2-decenoyl-[acyl-carrier protein] isomerase: fabA; 3-hydroxyacyl-[acyl-carrier-protein] dehydratase: fabZ.
24. trans-Tetradec-2-enoyl-[acp] <=> Tetradecanoyl-[acp]. Reaction R04966 or R04967.
25. Tetradecanoyl-[acp] + Malonyl-[acyl-carrier protein] <=> 3-Oxohexadecanoyl-[acp]. Tetradecanoyl-[acp] + Malonyl-[acyl-carrier protein] <=> 3-Oxohexadecanoyl-[acp] + CO2 + Acyl-carrier protein (R04968, EC 2.3.1.179, 2.3.1.41). Catalysed by 3-oxoacyl-[acyl-carrier-protein] synthase I: fabB; 3-oxoacyl-[acyl-carrier-protein] synthase II: fabF.
26. 3-Oxohexadecanoyl-[acp] <=> (3R)-3-Hydroxypalmitoyl-[acyl-carrier protein]. (3R)-3-Hydroxypalmitoyl-[acyl-carrier protein] + NADP+ <=> 3-Oxohexadecanoyl-[acp] + NADPH + H+ (R04543, EC 1.1.1.100). Catalysed by 3-oxoacyl-[acyl-carrier protein] reductase: fabG.
27. (3R)-3-Hydroxypalmitoyl-[acyl-carrier protein] <=> trans-Hexadec-2-enoyl-[acp]. (3R)-3-Hydroxypalmitoyl-[acyl-carrier protein] <=> trans-Hexadec-2-enoyl-[acp] + H2O (R04544, EC 4.2.1.59). Catalysed by 3-hydroxyacyl-[acyl-carrier protein] dehydratase / trans-2-decenoyl-[acyl-carrier protein] isomerase: fabA; 3-hydroxyacyl-[acyl-carrier-protein] dehydratase: fabZ.
28. trans-Hexadec-2-enoyl-[acp] <=> Hexadecanoyl-[acp]. Reaction R04969 or R04970.

[Reaction sequence 2 (genes listed for only part of it)]
1. 5-Phospho-alpha-D-ribose 1-diphosphate + L-Glutamine <=> 5-Phosphoribosylamine. 5-Phosphoribosylamine + Diphosphate + L-Glutamate <=> L-Glutamine + 5-Phospho-alpha-D-ribose 1-diphosphate + H2O (R01072, EC 2.4.2.14). Catalysed by amidophosphoribosyltransferase: purF (H8L67_04035).
2. 5-Phosphoribosylamine <=> 5'-Phosphoribosylglycinamide. ATP + 5-Phosphoribosylamine + Glycine <=> ADP + Orthophosphate + 5'-Phosphoribosylglycinamide (R04144, EC 6.3.4.13). Catalysed by phosphoribosylamine---glycine ligase: purD (H8L67_09870).
3. 5'-Phosphoribosylglycinamide <=> 5'-Phosphoribosyl-N-formylglycinamide. 10-Formyltetrahydrofolate + 5'-Phosphoribosylglycinamide <=> Tetrahydrofolate + 5'-Phosphoribosyl-N-formylglycinamide (R04325, EC 2.1.2.2). Catalysed by phosphoribosylglycinamide formyltransferase 1: purN (H8L67_08400). Alternatively: Formate + ATP + 5'-Phosphoribosylglycinamide <=> ADP + Orthophosphate + 5'-Phosphoribosyl-N-formylglycinamide (R06974, EC 6.3.1.21). Catalysed by phosphoribosylglycinamide formyltransferase 2: purT (H8L67_04535).
4. 5'-Phosphoribosyl-N-formylglycinamide <=> 2-(Formamido)-N1-(5'-phosphoribosyl)acetamidine. ATP + 5'-Phosphoribosyl-N-formylglycinamide + L-Glutamine + H2O <=> ADP + Orthophosphate + 2-(Formamido)-N1-(5'-phosphoribosyl)acetamidine + L-Glutamate (R04463, EC 6.3.5.3). Catalysed by phosphoribosylformylglycinamidine synthase: purL (H8L67_08965).
5. 2-(Formamido)-N1-(5'-phosphoribosyl)acetamidine <=> Aminoimidazole ribotide. ATP + 2-(Formamido)-N1-(5'-phosphoribosyl)acetamidine <=> ADP + Orthophosphate + Aminoimidazole ribotide (R04208, EC 6.3.3.1). Catalysed by phosphoribosylformylglycinamidine cyclo-ligase: purM (H8L67_08395).
6. Aminoimidazole ribotide <=> 5-Carboxyamino-1-(5-phospho-D-ribosyl)imidazole. Reaction R07404.
7. 5-Carboxyamino-1-(5-phospho-D-ribosyl)imidazole <=> 1-(5-Phospho-D-ribosyl)-5-amino-4-imidazolecarboxylate (R07405, EC 5.4.99.18). Catalysed by 5-(carboxyamino)imidazole ribonucleotide mutase: purE (H8L67_08095).
8. 1-(5-Phospho-D-ribosyl)-5-amino-4-imidazolecarboxylate <=> 1-(5'-Phosphoribosyl)-5-amino-4-(N-succinocarboxamide)-imidazole. Reaction R04591.
9. 1-(5'-Phosphoribosyl)-5-amino-4-(N-succinocarboxamide)-imidazole <=> 1-(5'-Phosphoribosyl)-5-amino-4-imidazolecarboxamide. 1-(5'-Phosphoribosyl)-5-amino-4-(N-succinocarboxamide)-imidazole <=> Fumarate + 1-(5'-Phosphoribosyl)-5-amino-4-imidazolecarboxamide (R04559, EC 4.3.2.2). Catalysed by adenylosuccinate lyase: purB (H8L67_05735).
10. 1-(5'-Phosphoribosyl)-5-amino-4-imidazolecarboxamide <=> 1-(5'-Phosphoribosyl)-5-formamido-4-imidazolecarboxamide. 10-Formyltetrahydrofolate + 1-(5'-Phosphoribosyl)-5-amino-4-imidazolecarboxamide <=> Tetrahydrofolate + 1-(5'-Phosphoribosyl)-5-formamido-4-imidazolecarboxamide (R04560, EC 2.1.2.3). Catalysed by phosphoribosylaminoimidazolecarboxamide formyltransferase / IMP cyclohydrolase: purH (H8L67_09865).
11. 1-(5'-Phosphoribosyl)-5-formamido-4-imidazolecarboxamide <=> IMP. IMP + H2O <=> 1-(5'-Phosphoribosyl)-5-formamido-4-imidazolecarboxamide (R01127, EC 3.5.4.10). Catalysed by phosphoribosylaminoimidazolecarboxamide formyltransferase / IMP cyclohydrolase: purH.

[Reaction sequence 3 (genes listed for only part of it)]
1. L-Glutamate <=> L-Glutamyl-tRNA(Glu). tRNA(Glu) + L-Glutamate + ATP <=> L-Glutamyl-tRNA(Glu) + Diphosphate + AMP (R05578, EC 6.1.1.17). Catalysed by glutamyl-tRNA synthetase: gltX (H8L67_04050).
2. L-Glutamyl-tRNA(Glu) <=> (S)-4-Amino-5-oxopentanoate. L-Glutamyl-tRNA(Glu) + NADPH + H+ <=> (S)-4-Amino-5-oxopentanoate + tRNA(Glu) + NADP+ (R04109, EC 1.2.1.70). Catalysed by glutamyl-tRNA reductase: hemA (H8L67_03240).
3. (S)-4-Amino-5-oxopentanoate <=> 5-Aminolevulinate. 5-Aminolevulinate <=> (S)-4-Amino-5-oxopentanoate (R02272, EC 5.4.3.8). Catalysed by glutamate-1-semialdehyde 2,1-aminomutase: hemL (H8L67_09475).
4. 5-Aminolevulinate <=> Porphobilinogen. 2 5-Aminolevulinate <=> Porphobilinogen + 2 H2O (R00036, EC 4.2.1.24). Catalysed by porphobilinogen synthase: hemB (H8L67_01570).
5. Porphobilinogen <=> Hydroxymethylbilane. 4 Porphobilinogen + H2O <=> Hydroxymethylbilane + 4 Ammonia (R00084, EC 2.5.1.61). Catalysed by hydroxymethylbilane synthase: hemC (H8L67_02095).
6. Hydroxymethylbilane <=> Uroporphyrinogen III. Reaction R03165.
7. Uroporphyrinogen III <=> Coproporphyrinogen III. Uroporphyrinogen III <=> Coproporphyrinogen III + 4 CO2 (R03197, EC 4.1.1.37). Catalysed by uroporphyrinogen decarboxylase: hemE (H8L67_02790).
8. Coproporphyrinogen III <=> Protoporphyrinogen IX. Coproporphyrinogen III + Oxygen <=> Protoporphyrinogen IX + 2 CO2 + 2 H2O (R03220, EC 1.3.3.3). Catalysed by coproporphyrinogen III oxidase: hemF (H8L67_01770). Alternatively: Coproporphyrinogen III + 2 S-Adenosyl-L-methionine <=> Protoporphyrinogen IX + 2 CO2 + 2 L-Methionine + 2 5'-Deoxyadenosine (R06895, EC 1.3.98.3). Catalysed by oxygen-independent coproporphyrinogen III oxidase: hemN (H8L67_07975).
9. Protoporphyrinogen IX <=> Protoporphyrin. Reaction R03222 or R09489 or R12605.
10. Protoporphyrin <=> Heme. Protoporphyrin + Fe2+ <=> Heme + 2 H+ (R00310, EC 4.98.1.1). Catalysed by protoporphyrin/coproporphyrin ferrochelatase: hemH (H8L67_00165).

[Reaction sequence 4 (genes listed for only part of it)]
1. 5-Phospho-alpha-D-ribose 1-diphosphate <=> 1-(5-Phospho-D-ribosyl)-ATP. 1-(5-Phospho-D-ribosyl)-ATP + Diphosphate <=> ATP + 5-Phospho-alpha-D-ribose 1-diphosphate (R01071, EC 2.4.2.17). Catalysed by ATP phosphoribosyltransferase: hisG (H8L67_06595).
2. 1-(5-Phospho-D-ribosyl)-ATP <=> Phosphoribosyl-AMP. Reaction R04035.
3. Phosphoribosyl-AMP <=> 5-(5-Phospho-D-ribosylaminoformimino)-1-(5-phosphoribosyl)-imidazole-4-carboxamide. Reaction R04037.
4. 5-(5-Phospho-D-ribosylaminoformimino)-1-(5-phosphoribosyl)-imidazole-4-carboxamide <=> N-(5'-Phospho-D-1'-ribulosylformimino)-5-amino-1-(5''-phospho-D-ribosyl)-4-imidazolecarboxamide (R04640, EC 5.3.1.16). Catalysed by phosphoribosylformimino-5-aminoimidazole carboxamide ribotide isomerase: hisA (H8L67_06570).
5. N-(5'-Phospho-D-1'-ribulosylformimino)-5-amino-1-(5''-phospho-D-ribosyl)-4-imidazolecarboxamide <=> D-erythro-1-(Imidazol-4-yl)glycerol 3-phosphate. N-(5'-Phospho-D-1'-ribulosylformimino)-5-amino-1-(5''-phospho-D-ribosyl)-4-imidazolecarboxamide + L-Glutamine <=> D-erythro-1-(Imidazol-4-yl)glycerol 3-phosphate + 1-(5'-Phosphoribosyl)-5-amino-4-imidazolecarboxamide + L-Glutamate (R04558, EC 4.3.2.10). Catalysed by imidazole glycerol-phosphate synthase subunit HisF: hisF (H8L67_06565); imidazole glycerol-phosphate synthase subunit HisH: hisH (H8L67_06575).
6. D-erythro-1-(Imidazol-4-yl)glycerol 3-phosphate <=> 3-(Imidazol-4-yl)-2-oxopropyl phosphate. D-erythro-1-(Imidazol-4-yl)glycerol 3-phosphate <=> 3-(Imidazol-4-yl)-2-oxopropyl phosphate + H2O (R03457, EC 4.2.1.19). Catalysed by imidazoleglycerol-phosphate dehydratase / histidinol-phosphatase: hisB (H8L67_06580).
7. 3-(Imidazol-4-yl)-2-oxopropyl phosphate <=> L-Histidinol phosphate. L-Histidinol phosphate + 2-Oxoglutarate <=> 3-(Imidazol-4-yl)-2-oxopropyl phosphate + L-Glutamate (R03243, EC 2.6.1.9). Catalysed by histidinol-phosphate aminotransferase: hisC (H8L67_06585).
8. L-Histidinol phosphate <=> L-Histidinol. L-Histidinol phosphate + H2O <=> L-Histidinol + Orthophosphate (R03013, EC 3.1.3.15). Catalysed by imidazoleglycerol-phosphate dehydratase / histidinol-phosphatase: hisB.
9. L-Histidinol <=> L-Histidinal. L-Histidinol + NAD+ <=> L-Histidinal + NADH + H+ (R03012, EC 1.1.1.23). Catalysed by histidinol dehydrogenase: hisD (H8L67_06590).
10. L-Histidinal <=> L-Histidine. L-Histidinal + H2O + NAD+ <=> L-Histidine + NADH + H+ (R01163, EC 1.1.1.23). Catalysed by histidinol dehydrogenase: hisD.

[Reaction sequence 5]
1. GTP <=> Formamidopyrimidine nucleoside triphosphate. GTP + H2O <=> Formamidopyrimidine nucleoside triphosphate (R00428, EC 3.5.4.16). Catalysed by GTP cyclohydrolase IA: folE (H8L67_00970); GTP cyclohydrolase IB: folE2 (H8L67_06675).
2. Formamidopyrimidine nucleoside triphosphate <=> 2,5-Diaminopyrimidine nucleoside triphosphate. Formamidopyrimidine nucleoside triphosphate + H2O <=> 2,5-Diaminopyrimidine nucleoside triphosphate + Formate (R05046, EC 3.5.4.16). Catalysed by GTP cyclohydrolase IA: folE; GTP cyclohydrolase IB: folE2.
3. 2,5-Diaminopyrimidine nucleoside triphosphate <=> 2,5-Diamino-6-(5'-triphosphoryl-3',4'-trihydroxy-2'-oxopentyl)-amino-4-oxopyrimidine (R05048, EC 3.5.4.16). Catalysed by GTP cyclohydrolase IA: folE; GTP cyclohydrolase IB: folE2.
4. 2,5-Diamino-6-(5'-triphosphoryl-3',4'-trihydroxy-2'-oxopentyl)-amino-4-oxopyrimidine <=> 7,8-Dihydroneopterin 3'-triphosphate. 7,8-Dihydroneopterin 3'-triphosphate + H2O <=> 2,5-Diamino-6-(5'-triphosphoryl-3',4'-trihydroxy-2'-oxopentyl)-amino-4-oxopyrimidine (R04639, EC 3.5.4.16). Catalysed by GTP cyclohydrolase IA: folE; GTP cyclohydrolase IB: folE2.
5. 7,8-Dihydroneopterin 3'-triphosphate <=> 6-Carboxy-5,6,7,8-tetrahydropterin. 7,8-Dihydroneopterin 3'-triphosphate + H2O <=> 6-Carboxy-5,6,7,8-tetrahydropterin + Acetaldehyde + Triphosphate (R09959, EC 4.1.2.50). Catalysed by 6-pyruvoyltetrahydropterin/6-carboxytetrahydropterin synthase: queD (H8L67_10020).
6. 6-Carboxy-5,6,7,8-tetrahydropterin <=> 7-Carboxy-7-carbaguanine. 6-Carboxy-5,6,7,8-tetrahydropterin <=> 7-Carboxy-7-carbaguanine + Ammonia (R10002, EC 4.3.99.3). Catalysed by 7-carboxy-7-deazaguanine synthase: queE (H8L67_08535).
7. 7-Carboxy-7-carbaguanine <=> 7-Cyano-7-carbaguanine. 2 ATP + Ammonia + 7-Carboxy-7-carbaguanine <=> 2 AMP + 2 Diphosphate + 7-Cyano-7-carbaguanine (R09978, EC 6.3.4.20). Catalysed by 7-cyano-7-deazaguanine synthase: queC (H8L67_08530).
8. 7-Cyano-7-carbaguanine <=> 7-Aminomethyl-7-carbaguanine. 7-Aminomethyl-7-carbaguanine + 2 NADP+ <=> 7-Cyano-7-carbaguanine + 2 NADPH + 2 H+ (R07605, EC 1.7.1.13). Catalysed by 7-cyano-7-deazaguanine reductase: queF (H8L67_01090).

[Reaction sequence 6 (genes listed for only part of it)]
1. Malonyl-[acyl-carrier protein] <=> Malonyl-[acp] methyl ester. Reaction R09543.
2. Malonyl-[acp] methyl ester <=> 3-Ketoglutaryl-[acp] methyl ester. Malonyl-[acp] methyl ester + Malonyl-[acyl-carrier protein] <=> 3-Ketoglutaryl-[acp] methyl ester + CO2 + Acyl-carrier protein (R10115, EC 2.3.1.179, 2.3.1.41). Catalysed by 3-oxoacyl-[acyl-carrier-protein] synthase I: fabB; 3-oxoacyl-[acyl-carrier-protein] synthase II: fabF.
3. 3-Ketoglutaryl-[acp] methyl ester <=> 3-Hydroxyglutaryl-[acp] methyl ester. 3-Ketoglutaryl-[acp] methyl ester + NADPH + H+ <=> 3-Hydroxyglutaryl-[acp] methyl ester + NADP+ (R10116, EC 1.1.1.100). Catalysed by 3-oxoacyl-[acyl-carrier protein] reductase: fabG.
4. 3-Hydroxyglutaryl-[acp] methyl ester <=> Enoylglutaryl-[acp] methyl ester. 3-Hydroxyglutaryl-[acp] methyl ester <=> Enoylglutaryl-[acp] methyl ester + H2O (R10117, EC 4.2.1.59). Catalysed by 3-hydroxyacyl-[acyl-carrier-protein] dehydratase: fabZ.
5. Enoylglutaryl-[acp] methyl ester <=> Glutaryl-[acp] methyl ester. Reaction R10118.
6. Glutaryl-[acp] methyl ester <=> 3-Ketopimeloyl-[acp] methyl ester. Glutaryl-[acp] methyl ester + Malonyl-[acyl-carrier protein] <=> 3-Ketopimeloyl-[acp] methyl ester + CO2 + Acyl-carrier protein (R10119, EC 2.3.1.179, 2.3.1.41). Catalysed by 3-oxoacyl-[acyl-carrier-protein] synthase I: fabB; 3-oxoacyl-[acyl-carrier-protein] synthase II: fabF.
7. 3-Ketopimeloyl-[acp] methyl ester <=> 3-Hydroxypimeloyl-[acp] methyl ester. 3-Ketopimeloyl-[acp] methyl ester + NADPH + H+ <=> 3-Hydroxypimeloyl-[acp] methyl ester + NADP+ (R10120, EC 1.1.1.100). Catalysed by 3-oxoacyl-[acyl-carrier protein] reductase: fabG.
8. 3-Hydroxypimeloyl-[acp] methyl ester <=> Enoylpimeloyl-[acp] methyl ester. 3-Hydroxypimeloyl-[acp] methyl ester <=> Enoylpimeloyl-[acp] methyl ester + H2O (R10121, EC 4.2.1.59). Catalysed by 3-hydroxyacyl-[acyl-carrier-protein] dehydratase: fabZ.
9. Enoylpimeloyl-[acp] methyl ester <=> Pimeloyl-[acyl-carrier protein] methyl ester. Reaction R10122.
10. Pimeloyl-[acyl-carrier protein] methyl ester <=> Pimeloyl-[acyl-carrier protein]. Pimeloyl-[acyl-carrier protein] methyl ester + H2O <=> Pimeloyl-[acyl-carrier protein] + Methanol (R09725, EC 3.1.1.85). Catalysed by pimeloyl-[acyl-carrier protein] methyl ester esterase: bioH (H8L67_00615).

[Reaction sequence 7]
1. D-Fructose 6-phosphate <=> D-Glucosamine 6-phosphate. L-Glutamine + D-Fructose 6-phosphate <=> L-Glutamate + D-Glucosamine 6-phosphate (R00768, EC 2.6.1.16). Catalysed by glutamine---fructose-6-phosphate transaminase (isomerizing): glmS (H8L67_10065).
2. D-Glucosamine 6-phosphate <=> alpha-D-Glucosamine 1-phosphate. alpha-D-Glucosamine 1-phosphate <=> D-Glucosamine 6-phosphate (R02060, EC 5.4.2.10). Catalysed by phosphoglucosamine mutase: glmM (H8L67_05435).
3. alpha-D-Glucosamine 1-phosphate <=> N-Acetyl-alpha-D-glucosamine 1-phosphate. Acetyl-CoA + alpha-D-Glucosamine 1-phosphate <=> CoA + N-Acetyl-alpha-D-glucosamine 1-phosphate (R05332, EC 2.3.1.157). Catalysed by bifunctional UDP-N-acetylglucosamine pyrophosphorylase / glucosamine-1-phosphate N-acetyltransferase: glmU (H8L67_10070).
4. N-Acetyl-alpha-D-glucosamine 1-phosphate <=> UDP-N-acetyl-alpha-D-glucosamine. UTP + N-Acetyl-alpha-D-glucosamine 1-phosphate <=> Diphosphate + UDP-N-acetyl-alpha-D-glucosamine (R00416, EC 2.7.7.23). Catalysed by bifunctional UDP-N-acetylglucosamine pyrophosphorylase / glucosamine-1-phosphate N-acetyltransferase: glmU.
5. UDP-N-acetyl-alpha-D-glucosamine <=> UDP-N-acetyl-3-(1-carboxyvinyl)-D-glucosamine. Phosphoenolpyruvate + UDP-N-acetyl-alpha-D-glucosamine <=> UDP-N-acetyl-3-(1-carboxyvinyl)-D-glucosamine + Orthophosphate (R00660, EC 2.5.1.7). Catalysed by UDP-N-acetylglucosamine 1-carboxyvinyltransferase: murA (H8L67_08420).
6. UDP-N-acetyl-3-(1-carboxyvinyl)-D-glucosamine <=> UDP-N-acetylmuramate. UDP-N-acetylmuramate + NAD+ <=> UDP-N-acetyl-3-(1-carboxyvinyl)-D-glucosamine + NADH + H+ (R03191, EC 1.3.1.98). Catalysed by UDP-N-acetylmuramate dehydrogenase: murB (H8L67_05215). Alternatively: UDP-N-acetylmuramate + NADP+ <=> UDP-N-acetyl-3-(1-carboxyvinyl)-D-glucosamine + NADPH + H+ (R03192, EC 1.3.1.98). Catalysed by UDP-N-acetylmuramate dehydrogenase: murB.

[Reaction sequence 8 (genes listed for only part of it)]
1. Oxaloacetate + Propanoyl-CoA <=> 2-Methylcitrate. 2-Methylcitrate + CoA <=> Propanoyl-CoA + Oxaloacetate + H2O (R00931, EC 2.3.3.5). Catalysed by 2-methylcitrate synthase: prpC (H8L67_03640).
2. 2-Methylcitrate <=> 2-Methyl-trans-aconitate. 2-Methylcitrate <=> 2-Methyl-trans-aconitate + H2O (R11263, EC 4.2.1.117). Catalysed by 2-methylcitrate dehydratase (2-methyl-trans-aconitate forming): acnD (H8L67_00675).
3. 2-Methyl-trans-aconitate <=> (Z)-But-2-ene-1,2,3-tricarboxylate (R11264, EC 5.3.3.-). Catalysed by 2-methylaconitate isomerase: prpF (H8L67_00670).
4. (Z)-But-2-ene-1,2,3-tricarboxylate <=> (2S,3R)-3-Hydroxybutane-1,2,3-tricarboxylate. (2S,3R)-3-Hydroxybutane-1,2,3-tricarboxylate <=> (Z)-But-2-ene-1,2,3-tricarboxylate + H2O (R04425, EC 4.2.1.99). Catalysed by aconitate hydratase 2 / 2-methylisocitrate dehydratase: acnB (H8L67_05895); aconitate hydratase A / 2-methylisocitrate dehydratase: acnA (H8L67_05900).
5. (2S,3R)-3-Hydroxybutane-1,2,3-tricarboxylate <=> Succinate. (2S,3R)-3-Hydroxybutane-1,2,3-tricarboxylate <=> Pyruvate + Succinate (R00409, EC 4.1.3.30). Catalysed by isocitrate/methylisocitrate lyase: aceA (H8L67_08170); methylisocitrate lyase: prpB (H8L67_03635).
6. Succinate <=> Fumarate. Quinone + Succinate <=> Hydroquinone + Fumarate (R02164, EC 1.3.5.1). Catalysed by succinate dehydrogenase flavoprotein subunit: sdhA (H8L67_06840); succinate dehydrogenase iron-sulfur subunit: H8L67_06835; succinate dehydrogenase cytochrome b subunit: sdhC (H8L67_06850); succinate dehydrogenase membrane anchor subunit: sdhD (H8L67_06845).
7. Fumarate <=> (S)-Malate. Reaction R01082.
8. (S)-Malate <=> Oxaloacetate. Reaction R00342 or R00361.

[Reaction sequence 9 (genes listed for only part of it)]
1. Phosphoenolpyruvate + D-Erythrose 4-phosphate <=> 2-Dehydro-3-deoxy-D-arabino-heptonate 7-phosphate. Reaction R01826.
2. 2-Dehydro-3-deoxy-D-arabino-heptonate 7-phosphate <=> 3-Dehydroquinate. 2-Dehydro-3-deoxy-D-arabino-heptonate 7-phosphate <=> 3-Dehydroquinate + Orthophosphate (R03083, EC 4.2.3.4). Catalysed by 3-dehydroquinate synthase: aroB (H8L67_02800).
3. 3-Dehydroquinate <=> 3-Dehydroshikimate. 3-Dehydroquinate <=> 3-Dehydroshikimate + H2O (R03084, EC 4.2.1.10). Catalysed by 3-dehydroquinate dehydratase II: aroQ (H8L67_09665).
4. 3-Dehydroshikimate <=> Shikimate. Shikimate + NADP+ <=> 3-Dehydroshikimate + NADPH + H+ (R02413, EC 1.1.1.25). Catalysed by shikimate dehydrogenase: aroE (H8L67_01565).
5. Shikimate <=> Shikimate 3-phosphate. Reaction R02412.
6. Shikimate 3-phosphate <=> 5-O-(1-Carboxyvinyl)-3-phosphoshikimate. Phosphoenolpyruvate + Shikimate 3-phosphate <=> Orthophosphate + 5-O-(1-Carboxyvinyl)-3-phosphoshikimate (R03460, EC 2.5.1.19). Catalysed by 3-phosphoshikimate 1-carboxyvinyltransferase: aroA (H8L67_04970).
7. 5-O-(1-Carboxyvinyl)-3-phosphoshikimate <=> Chorismate. 5-O-(1-Carboxyvinyl)-3-phosphoshikimate <=> Chorismate + Orthophosphate (R01714, EC 4.2.3.5). Catalysed by chorismate synthase: aroC (H8L67_05400).

[Reaction sequence 10 (genes listed for only part of it)]
1. GTP <=> 2,5-Diamino-6-(5-phospho-D-ribosylamino)pyrimidin-4(3H)-one. GTP + 4 H2O <=> Formate + 2,5-Diamino-6-(5-phospho-D-ribosylamino)pyrimidin-4(3H)-one + 2 Orthophosphate (R00425, EC 3.5.4.25). Catalysed by 3,4-dihydroxy 2-butanone 4-phosphate synthase / GTP cyclohydrolase II: ribB (H8L67_08910).
2. 2,5-Diamino-6-(5-phospho-D-ribosylamino)pyrimidin-4(3H)-one <=> 5-Amino-6-(5'-phosphoribosylamino)uracil. 2,5-Diamino-6-(5-phospho-D-ribosylamino)pyrimidin-4(3H)-one + H2O <=> 5-Amino-6-(5'-phosphoribosylamino)uracil + Ammonia (R03459, EC 3.5.4.26). Catalysed by diaminohydroxyphosphoribosylaminopyrimidine deaminase / 5-amino-6-(5-phosphoribosylamino)uracil reductase: ribD (H8L67_08920).
3. 5-Amino-6-(5'-phosphoribosylamino)uracil <=> 5-Amino-6-(5'-phospho-D-ribitylamino)uracil. 5-Amino-6-(5'-phospho-D-ribitylamino)uracil + NADP+ <=> 5-Amino-6-(5'-phosphoribosylamino)uracil + NADPH + H+ (R03458, EC 1.1.1.193). Catalysed by diaminohydroxyphosphoribosylaminopyrimidine deaminase / 5-amino-6-(5-phosphoribosylamino)uracil reductase: ribD.
4. 5-Amino-6-(5'-phospho-D-ribitylamino)uracil <=> 5-Amino-6-(1-D-ribitylamino)uracil. Reaction R07280.
5. New starting compound: D-Ribulose 5-phosphate <=> L-3,4-Dihydroxybutan-2-one 4-phosphate. D-Ribulose 5-phosphate <=> L-3,4-Dihydroxybutan-2-one 4-phosphate + Formate (R07281, EC 4.1.99.12). Catalysed by 3,4-dihydroxy 2-butanone 4-phosphate synthase / GTP cyclohydrolase II: ribB.
6. 5-Amino-6-(1-D-ribitylamino)uracil + L-3,4-Dihydroxybutan-2-one 4-phosphate <=> 6,7-Dimethyl-8-(D-ribityl)lumazine. 5-Amino-6-(1-D-ribitylamino)uracil + L-3,4-Dihydroxybutan-2-one 4-phosphate <=> 6,7-Dimethyl-8-(D-ribityl)lumazine + 2 H2O + Orthophosphate (R04457, EC 2.5.1.78). Catalysed by 6,7-dimethyl-8-ribityllumazine synthase: ribH (H8L67_08905).
7. 6,7-Dimethyl-8-(D-ribityl)lumazine <=> Riboflavin. Reaction R00066.
8. Riboflavin <=> FMN. Reaction R00549.
9. FMN <=> FAD. Reaction R00161.

[Reaction sequence 11 (genes listed for only part of it)]
1. Acetyl-CoA + Oxaloacetate <=> Citrate. Citrate + CoA <=> Acetyl-CoA + H2O + Oxaloacetate (R00351, EC 2.3.3.5). Catalysed by 2-methylcitrate synthase: prpC.
2. Citrate <=> cis-Aconitate. Citrate <=> cis-Aconitate + H2O (R01325, EC 4.2.1.3). Catalysed by aconitate hydratase 2 / 2-methylisocitrate dehydratase: acnB; aconitate hydratase A / 2-methylisocitrate dehydratase: acnA.
3. cis-Aconitate <=> Isocitrate. Isocitrate <=> cis-Aconitate + H2O (R01900, EC 4.2.1.3). Catalysed by aconitate hydratase 2 / 2-methylisocitrate dehydratase: acnB; aconitate hydratase A / 2-methylisocitrate dehydratase: acnA.
4. Isocitrate <=> Glyoxylate. Isocitrate <=> Succinate + Glyoxylate (R00479, EC 4.1.3.1). Catalysed by isocitrate/methylisocitrate lyase: aceA.
5. Acetyl-CoA + Glyoxylate <=> (S)-Malate. (S)-Malate + CoA <=> Acetyl-CoA + H2O + Glyoxylate (R00472, EC 2.3.3.9). Catalysed by malate synthase: aceB (H8L67_08165).
6. (S)-Malate <=> Oxaloacetate. Reaction R00342.

[Reaction sequence 12]
1. Glycerone phosphate <=> D-Glyceraldehyde 3-phosphate. D-Glyceraldehyde 3-phosphate <=> Glycerone phosphate (R01015, EC 5.3.1.1). Catalysed by triosephosphate isomerase (TIM): tpiA (H8L67_05445).
2. D-Glyceraldehyde 3-phosphate <=> 3-Phospho-D-glyceroyl phosphate. D-Glyceraldehyde 3-phosphate + Orthophosphate + NAD+ <=> 3-Phospho-D-glyceroyl phosphate + NADH + H+ (R01061, EC 1.2.1.12). Catalysed by glyceraldehyde 3-phosphate dehydrogenase (phosphorylating): gap (H8L67_02455).

This pathway is Metabolic pathways - Lysobacter soyae.
KEGG pathway lsy01100
Class: Pathway map
